76857.9 (emmamglass/PATHGENN): Drug metabolism - cytochrome P450
Organism: Fusobacterium polymorphum
3 reactions and 1 gene.
The model file names no subsystems; reactions are grouped by the subsystem or pathway that their identifiers have in BiGG, VMH, KEGG or MetaCyc, so a group may be only a fragment of its pathway.
Identifiers like thl:TEH_10190 are KEGG genes, often of other species, which seem to stand in for this genome's matching genes.

1. 2-phenyl-1,3-propanediol monocarbamate:NAD+ oxidoreductase (rxn11834_c), EC 1.1.1.1
   2-Phenyl-1,3-propanediol monocarbamate + NAD <-> 3-Carbamoyl-2-phenylpropionaldehyde + NADH + H+  (cytosol)
   Genes: thl:TEH_10190

2. 4-hydroxy-5-phenyltetrahydro-1,3-oxazin-2-one:NAD+ oxidoreductase (rxn11838_c), EC 1.1.1.1
   4-Hydroxy-5-phenyltetrahydro-1,3-oxazin-2-one + NAD -> 5-Phenyl-1,3-oxazinane-2,4-dione + NADH + H+  (cytosol)
   Genes: thl:TEH_10190

3. alcophosphamide:NAD+ oxidoreductase (rxn11809_c), EC 1.1.1.1
   Aldophosphamide + NADH + H+ <-> Alcophosphamide + NAD  (cytosol)
   Genes: thl:TEH_10190